Pathway: Pentose and glucuronate interconversions - Methanosarcina mazei Tuc01
KEGG pathway mmaz00040
Organism: Methanosarcina mazei Tuc01 (Prokaryotes > Archaea > Methanobacteriota > Methanosarcina)
Genes are placed on KEGG's reference pathway by orthology. The organism may not use every step.
Only part of this genome's gene assignments is listed here.
Class: Metabolism > Carbohydrate metabolism

Reactions
  UDP-glucose <=> UDP-glucuronate. UDP-glucose + H2O + 2 NAD+ <=> UDP-glucuronate + 2 NADH + 2 H+ (R00286, EC 1.1.1.22). Catalysed by UDPglucose 6-dehydrogenase: MmTuc01_1178.
  D-Glucose 1-phosphate => UDP-glucose. UTP + D-Glucose 1-phosphate <=> Diphosphate + UDP-glucose (R00289, EC 2.7.7.9). Catalysed by UTP--glucose-1-phosphate uridylyltransferase: MmTuc01_1179.
  D-Ribulose 1-phosphate <=> Glycerone phosphate + Glycolaldehyde (R12696, EC 4.1.2.17). Catalysed by L-fuculose-phosphate aldolase: MmTuc01_1598.
